EMBL GEMs Ruthenibacterium lactatiformans 585 1: Cofactor and Prosthetic Group Biosynthesis
Organism: Ruthenibacterium lactatiformans 585 1
69 reactions and 47 genes.
The model file names no subsystems; reactions are grouped by the subsystem or pathway that their identifiers have in BiGG, VMH, KEGG or MetaCyc, so a group may be only a fragment of its pathway.

1. Biotin synthase, EC 2.8.1.6
   Dethiobiotin + 2 Sulfur ⇌ Biotin + Hydrogen sulfide  (cytosol)

2. Cobinamide adenyltransferase, EC 2.5.1.17
   ATP + Cobinamide + H+ ⇌ Adenosyl cobinamide + Inorganic triphosphate  (cytosol)
   Genes: TQ39_RS12200 [WP_069955739_1]

3. Cob(I)alamin adenosyltransferase, EC 2.5.1.17
   ATP + Cob(I)alamin + H+ ⇌ Adenosylcobalamin + Inorganic triphosphate  (cytosol)
   Genes: TQ39_RS12200 [WP_069955739_1]

4. Cobinamide adenyltransferase
   ATP + Cobinamide + H2O → Adenosyl cobinamide + Phosphate + Diphosphate  (cytosol)
   Genes: TQ39_RS12200 [WP_069955739_1]

5. Cob(I)alamin adenosyltransferase, EC 2.5.1.17
   ATP + Cob(I)alamin + H2O → Adenosylcobalamin + Phosphate + Diphosphate  (cytosol)
   Genes: TQ39_RS12200 [WP_069955739_1]

6. Dihydrofolate synthase, EC 6.3.2.17
   ATP + Dihydropteroate + L-Glutamate → ADP + 7,8-Dihydrofolate + H+ + Phosphate  (cytosol)
   Genes: TQ39_RS16575 [WP_009324358_1]

7. Dihydrofolate reductase, EC 1.5.1.3
   7,8-Dihydrofolate + H+ + Nicotinamide adenine dinucleotide phosphate - reduced ⇌ Nicotinamide adenine dinucleotide phosphate + 5,6,7,8-Tetrahydrofolate  (cytosol)

8. Erythrose 4-phosphate dehydrogenase, EC 1.2.1.72
   D-Erythrose 4-phosphate + H2O + Nicotinamide adenine dinucleotide ⇌ 4-Phospho-D-erythronate + 2 H+ + Nicotinamide adenine dinucleotide - reduced  (cytosol)

9. Erythronate 4-phosphate (4per) dehydrogenase, EC 1.1.1.290
   4-Phospho-D-erythronate + Nicotinamide adenine dinucleotide ⇌ H+ + Nicotinamide adenine dinucleotide - reduced + 2-Oxo-3-hydroxy-4-phosphobutanoate  (cytosol)
   Genes: TQ39_RS11090 [WP_050005559_1]

10. O-Phospho-4-hydroxy-L-threonine:2-oxoglutarate aminotransferase, EC 2.6.1.52
   L-Glutamate + 2-Oxo-3-hydroxy-4-phosphobutanoate ⇌ 2-Oxoglutarate + O-Phospho-4-hydroxy-L-threonine  (cytosol)
   Genes: serC [WP_009322192_1]

11. 4-Hydroxy-L-threonine synthase, EC 4.2.3.1
   H2O + O-Phospho-4-hydroxy-L-threonine → 4-Hydroxy-L-threonine + Phosphate  (cytosol)
   Genes: thrC [WP_050004318_1]

12. 4-Hydroxy-L-threonine kinase, EC 2.7.1
   4-Hydroxy-L-threonine + ATP → ADP + H+ + O-Phospho-4-hydroxy-L-threonine  (cytosol)

13. Pyridoxine 5'-phosphate synthase
   1-deoxy-D-xylulose 5-phosphate + Nicotinamide adenine dinucleotide + O-Phospho-4-hydroxy-L-threonine → CO2 + H+ + 2 H2O + Nicotinamide adenine dinucleotide - reduced + Pyridoxine 5'-phosphate + Phosphate  (cytosol)
   Genes: pdxA [WP_050005695_1]

14. Pyridoxine 5'-phosphate oxidase, EC 1.4.3.5
   O2 + Pyridoxine 5'-phosphate → Hydrogen peroxide + Pyridoxal 5'-phosphate  (cytosol)
   Genes: TQ39_RS18300 [WP_050006604_1]

15. D-alanine transaminase
   D-Alanine + Pyridoxal 5'-phosphate → Pyridoxamine 5'-phosphate + Pyruvate  (cytosol)
   Genes: TQ39_RS12245 [WP_050005715_1]

16. Hypothetical enyme, EC 3.1.3.74
   H2O + Pyridoxamine 5'-phosphate → Phosphate + Pyridoxamine  (cytosol)
   Genes: TQ39_RS03710 [WP_050004609_1]

17. Pyridoxamine kinase, EC 2.7.1.35
   ATP + Pyridoxamine → ADP + H+ + Pyridoxamine 5'-phosphate  (cytosol)
   Genes: TQ39_RS05360 [WP_009322179_1]

18. Pyridoxamine 5'-phosphate oxidase, EC 1.4.3.5
   H2O + O2 + Pyridoxamine 5'-phosphate → Hydrogen peroxide + Ammonium + Pyridoxal 5'-phosphate  (cytosol)
   Genes: TQ39_RS18300 [WP_050006604_1]

19. Alanine transaminase
   L-Alanine + Pyridoxal 5'-phosphate → Pyridoxamine 5'-phosphate + Pyruvate  (cytosol)
   Genes: TQ39_RS12245 [WP_050005715_1]

20. 1-deoxy-D-xylulose 5-phosphate synthase, EC 2.2.1.7
   Glyceraldehyde 3-phosphate + H+ + Pyruvate → CO2 + 1-deoxy-D-xylulose 5-phosphate  (cytosol)
   Genes: dxs [WP_009325717_1]

21. 1-deoxy-D-xylulose reductoisomerase, EC 1.1.1.267
   1-deoxy-D-xylulose 5-phosphate + H+ + Nicotinamide adenine dinucleotide phosphate - reduced → 2-C-methyl-D-erythritol 4-phosphate + Nicotinamide adenine dinucleotide phosphate  (cytosol)
   Genes: TQ39_RS13510 [WP_009325537_1]

22. 2-C-methyl-D-erythritol 4-phosphate cytidylyltransferase, EC 2.7.7.60
   2-C-methyl-D-erythritol 4-phosphate + CTP + H+ → 4-(cytidine 5'-diphospho)-2-C-methyl-D-erythritol + Diphosphate  (cytosol)

23. 4-(cytidine 5'-diphospho)-2-C-methyl-D-erythritol kinase, EC 2.7.1.148
   4-(cytidine 5'-diphospho)-2-C-methyl-D-erythritol + ATP → 2-phospho-4-(cytidine 5'-diphospho)-2-C-methyl-D-erythritol + ADP + H+  (cytosol)
   Genes: ispE [WP_009325161_1]

24. 2-C-methyl-D-erythritol 2,4-cyclodiphosphate synthase, EC 4.6.1.12
   2-phospho-4-(cytidine 5'-diphospho)-2-C-methyl-D-erythritol → 2-C-methyl-D-erythritol 2,4-cyclodiphosphate + CMP  (cytosol)
   Genes: ispF [WP_050005954_1]

25. 2C-methyl-D-erythritol 2,4 cyclodiphosphate dehydratase
   2-C-methyl-D-erythritol 2,4-cyclodiphosphate + Nicotinamide adenine dinucleotide - reduced → 1-hydroxy-2-methyl-2-(E)-butenyl 4-diphosphate + H2O + Nicotinamide adenine dinucleotide  (cytosol)
   Genes: WP_050005909.1

26. 1-hydroxy-2-methyl-2-(E)-butenyl 4-diphosphate reductase (dmpp), EC 1.17.1.2
   H+ + 1-hydroxy-2-methyl-2-(E)-butenyl 4-diphosphate + Nicotinamide adenine dinucleotide - reduced → Dimethylallyl diphosphate + H2O + Nicotinamide adenine dinucleotide  (cytosol)
   Genes: TQ39_RS05715 [WP_050004840_1]

27. Dimethylallyltranstransferase, EC 2.5.1.1
   Dimethylallyl diphosphate + Isopentenyl diphosphate → Geranyl diphosphate + Diphosphate  (cytosol)
   Genes: TQ39_RS00690 [WP_050004201_1]

28. Geranyltranstransferase, EC 2.5.1.10
   Geranyl diphosphate + Isopentenyl diphosphate → Farnesyl diphosphate + Diphosphate  (cytosol)
   Genes: TQ39_RS00690 [WP_050004201_1]

29. Octaprenyl pyrophosphate synthase, EC 2.5.1.90
   Farnesyl diphosphate + 5 Isopentenyl diphosphate → All-trans-Octaprenyl diphosphate + 5 Diphosphate  (cytosol)

30. 1,4-dihydroxy-2-naphthoate octaprenyltransferase
   1,4-Dihydroxy-2-naphthoate + All-trans-Octaprenyl diphosphate → 2-Demethylmenaquinone 8 + CO2 + H+ + Diphosphate  (cytosol)

31. S-adenosylmethione:2-demethylmenaquinone methyltransferase
   2-Demethylmenaquinone 8 + S-Adenosyl-L-methionine → S-Adenosyl-L-homocysteine + H+ + Menaquinone 8  (cytosol)
   Genes: TQ39_RS18445 [WP_050006626_1]

32. Undecaprenyl diphosphate synthase, EC 2.5.1, 2.5.1.31, 2.5.1.
   Farnesyl diphosphate + 8 Isopentenyl diphosphate → 8 Diphosphate + Undecaprenyl diphosphate  (cytosol)
   Genes: uppS [WP_050005911_1]

33. 1-hydroxy-2-methyl-2-(E)-butenyl 4-diphosphate reductase (ipdp), EC 1.17.1.2
   H+ + 1-hydroxy-2-methyl-2-(E)-butenyl 4-diphosphate + Nicotinamide adenine dinucleotide - reduced → H2O + Isopentenyl diphosphate + Nicotinamide adenine dinucleotide  (cytosol)
   Genes: TQ39_RS05715 [WP_050004840_1]

34. Pyridoxal 5-phosphate phosphatase, EC 3.1.3.74
   H2O + Pyridoxal 5'-phosphate → Phosphate + Pyridoxal  (cytosol)
   Genes: TQ39_RS03710 [WP_050004609_1] or WP_082052076.1 or WP_082052154.1

35. Pyridoxal kinase, EC 2.7.1.35
   ATP + Pyridoxal → ADP + H+ + Pyridoxal 5'-phosphate  (cytosol)
   Genes: TQ39_RS05360 [WP_009322179_1]

36. Pyridoxine 5-phosphate phosphatase, EC 3.1.3.74
   H2O + Pyridoxine 5'-phosphate → Phosphate + Pyridoxine  (cytosol)
   Genes: TQ39_RS03710 [WP_050004609_1] or WP_082052076.1

37. Pyridoxine kinase, EC 2.7.1.35
   ATP + Pyridoxine → ADP + H+ + Pyridoxine 5'-phosphate  (cytosol)
   Genes: TQ39_RS05360 [WP_009322179_1]

38. GDP diphosphokinase, EC 2.7.6.5
   ATP + GDP → AMP + H+ + Guanosine 3',5'-bis(diphosphate)  (cytosol)
   Genes: TQ39_RS13885 [WP_050005958_1]

39. Guanosine-3',5'-bis(diphosphate) 3'-diphosphatase, EC 3.1.7.2
   H2O + Guanosine 3',5'-bis(diphosphate) → GDP + Diphosphate  (cytosol)
   Genes: mazG [WP_009323575_1] or TQ39_RS12030 [WP_082052238_1]

40. Glutathione oxidoreductase, EC 1.8.1.7
   Oxidized glutathione + H+ + Nicotinamide adenine dinucleotide phosphate - reduced ⇌ 2 Reduced glutathione + Nicotinamide adenine dinucleotide phosphate  (cytosol)

41. GTP cyclohydrolase I, EC 3.5.4.16
   GTP + H2O → 2-Amino-4-hydroxy-6-(erythro-1,2,3-trihydroxypropyl)dihydropteridine triphosphate + Formate + H+  (cytosol)

42. Dihydroneopterin triphosphate pyrophosphatase, EC 3.6.1.67
   2-Amino-4-hydroxy-6-(erythro-1,2,3-trihydroxypropyl)dihydropteridine triphosphate + H2O → Dihydroneopterin monophosphate + H+ + Diphosphate  (cytosol)
   Genes: recQ [WP_009324783_1] or TQ39_RS01195 [WP_009325823_1] or TQ39_RS09350 [WP_050005372_1]

43. Dihydroneopterin monophosphate dephosphorylase, EC 3.6.1.-
   Dihydroneopterin monophosphate + H2O → Dihydroneopterin + Phosphate  (cytosol)
   Genes: recQ [WP_009324783_1] or TQ39_RS01195 [WP_009325823_1] or TQ39_RS04300 [WP_050004690_1]

44. GTP diphosphokinase, EC 2.7.6.5
   ATP + GTP → AMP + Guanosine 3'-diphosphate 5'-triphosphate + H+  (cytosol)
   Genes: TQ39_RS13885 [WP_050005958_1]

45. Guanosine 3'-diphosphate 5'-triphosphate 3'-diphosphatase, EC 3.1.7.2
   Guanosine 3'-diphosphate 5'-triphosphate + H2O → GTP + Diphosphate  (cytosol)
   Genes: mazG [WP_009323575_1]

46. 3-methyl-2-oxobutanoate hydroxymethyltransferase, EC 2.1.2.11
   3-Methyl-2-oxobutanoate + H2O + 5,10-Methylenetetrahydrofolate → 2-Dehydropantoate + 5,6,7,8-Tetrahydrofolate  (cytosol)

47. 2-dehydropantoate 2-reductase, EC 1.1.1.169
   2-Dehydropantoate + H+ + Nicotinamide adenine dinucleotide phosphate - reduced → Nicotinamide adenine dinucleotide phosphate + (R)-Pantoate  (cytosol)
   Genes: ilvC [WP_009325770_1] or TQ39_RS14555 [WP_050006054_1]

48. Pantothenate synthase, EC 6.3.2.1
   Beta-Alanine + ATP + (R)-Pantoate → AMP + H+ + (R)-Pantothenate + Diphosphate  (cytosol)

49. Pantothenate kinase, EC 2.7.1.33
   ATP + (R)-Pantothenate → D-4'-Phosphopantothenate + ADP + H+  (cytosol)
   Genes: udk [WP_009324098_1] or WP_050005419.1

50. NAD diphosphatase, EC 3.6.1.9
   H2O + Nicotinamide adenine dinucleotide → AMP + 2 H+ + NMN  (cytosol)
   Genes: ligA [WP_050004242_1]

51. Nicotinamide-nucleotide adenylyltransferase, EC 2.7.7.18
   ATP + H+ + NMN → Nicotinamide adenine dinucleotide + Diphosphate  (cytosol)
   Genes: nadD [WP_050005423_1]

52. NAD kinase, EC 2.7.1.23
   ATP + Nicotinamide adenine dinucleotide → ADP + H+ + Nicotinamide adenine dinucleotide phosphate  (cytosol)
   Genes: WP_050004200.1

53. NAD synthase (nh3), EC 6.3.1.5
   ATP + Deamino-NAD+ + Ammonium → AMP + H+ + Nicotinamide adenine dinucleotide + Diphosphate  (cytosol)
   Genes: TQ39_RS00230 [WP_050004145_1]

54. Nicotinamidase, EC 3.5.1.19
   H2O + Nicotinamide → Nicotinate + Ammonium  (cytosol)

55. Naphthoate synthase, EC 4.1.3.36
   O-Succinylbenzoyl-CoA → Coenzyme A + 1,4-Dihydroxy-2-naphthoate  (cytosol)

56. Phosphopantothenoylcysteine decarboxylase, EC 4.1.1.36
   N-((R)-4-Phosphopantothenoyl)-L-cysteine + H+ → CO2 + Pantetheine 4'-phosphate  (cytosol)

57. Pantetheine-phosphate adenylyltransferase, EC 2.7.7.3
   ATP + H+ + Pantetheine 4'-phosphate → Dephospho-CoA + Diphosphate  (cytosol)
   Genes: coaD [WP_009324584_1]

58. Dephospho-CoA kinase, EC 2.7.1.24
   ATP + Dephospho-CoA → ADP + Coenzyme A + H+  (cytosol)
   Genes: coaE [WP_050006216_1]

59. Riboflavin kinase, EC 2.7.1.26
   ATP + Riboflavin → ADP + FMN + H+  (cytosol)
   Genes: ribF [WP_009323881_1] or TQ39_RS17400 [WP_040910263_1]

60. FMN adenylyltransferase, EC 2.7.7.2
   ATP + FMN + H+ → Flavin adenine dinucleotide oxidized + Diphosphate  (cytosol)
   Genes: ribF [WP_009323881_1]

61. 5'-deoxyadenosine nuclosidase
   5'-Deoxyadenosine + H2O → 5'-deoxyribose + Adenine  (cytosol)
   Genes: TQ39_RS18970 [WP_009323454_1]

62. Biotin synthase
   [2Fe-2S] iron-sulfur cluster + S-Adenosyl-L-methionine + Dethiobiotin → [2Fe-1S] desulfurated iron-sulfur cluster + Biotin + 5'-Deoxyadenosine + H+ + L-Methionine  (cytosol)

63. ISC [2Fe-2S] regeneration
   [2Fe-1S] desulfurated iron-sulfur cluster + IscS with bound sulfur + IscU scaffold protein → 4 H+ + IscS sulfur acceptor protein + IscU with bound [2Fe-2S] cluster  (cytosol)
   Genes: (nifU [WP_050004377_1] and TQ39_RS07400 [WP_069955708_1]) or (nifU [WP_050004377_1] and WP_082052080.1)

64. ISC Cysteine desulfuration
   L-Cysteine + IscS sulfur acceptor protein → L-Alanine + IscS with bound sulfur  (cytosol)
   Genes: TQ39_RS07400 [WP_069955708_1] or WP_082052080.1

65. ISC [2Fe-2S] Transfer
   4 H+ + IscU with bound [2Fe-2S] cluster → [2Fe-2S] iron-sulfur cluster + IscU scaffold protein  (cytosol)
   Genes: (nifU [WP_050004377_1] and TQ39_RS07400 [WP_069955708_1]) or (nifU [WP_050004377_1] and WP_082052080.1)

66. Thiamin pyrophosphatase, EC 3.6.1.15
   H2O + Thiamine diphosphate → H+ + Phosphate + Thiamin monophosphate  (cytosol)
   Genes: TQ39_RS05560 [WP_069955696_1]

67. Thiamine-phosphate kinase, EC 2.7.4.16
   ATP + Thiamin monophosphate → ADP + Thiamine diphosphate  (cytosol)

68. Acidphosphatase, EC 3.1.3.2
   2 H2O + Thiamine diphosphate → H+ + 2 Phosphate + Thiamin  (cytosol)
   Genes: TQ39_RS05410 [WP_009322169_1]

69. Thiamine kinase, EC 2.7.1.89
   ATP + Thiamin → ADP + H+ + Thiamin monophosphate  (cytosol)
   Genes: TQ39_RS00970 [WP_050004231_1]

Genes: thrC, TQ39_RS18970, TQ39_RS12245, TQ39_RS18445, TQ39_RS12200, ispE, TQ39_RS16575, TQ39_RS00690, TQ39_RS05715, recQ, TQ39_RS01195, TQ39_RS04300, TQ39_RS09350, coaE, ilvC, TQ39_RS14555, TQ39_RS13510, dxs, ribF, TQ39_RS13885, mazG, TQ39_RS03710, nifU, TQ39_RS07400, WP_082052080.1, WP_050005909.1, ispF, ligA, WP_050004200.1, TQ39_RS00230, nadD, serC, TQ39_RS18300, pdxA, WP_082052076.1, TQ39_RS11090, udk, WP_050005419.1, TQ39_RS12030, coaD, TQ39_RS05360, WP_082052154.1, TQ39_RS17400, TQ39_RS05560, TQ39_RS05410, TQ39_RS00970, uppS